One subsystem of AGORA2 Clostridium butyricum DSM 10702, a genome-scale metabolic model of Clostridium butyricum DSM 10702, version 2.01: 6 reactions and 5 genes.

1. Dihydrouracil Dehydrogenase (NADP) (5,6-dihydro-fluorouracil)
   5,6-Dihydro-5-fluorouracil + NADP+ <-> 5-Fluorouracil + H+ + NADPH  (cytosol)
   Genes: 1316931.3.3606_36.peg

2. Glycerone Phosphate Phosphohydrolase (Fostamatinib)
   O2 [extracellular space] + R788 (Fostamatinib) [extracellular space] -> CO2 [extracellular space] + H+ [cytosol] + phosphate [cytosol] + R406 [extracellular space]
   Genes: 1316931.3.2467.peg

3. Chloramphenicol Microbiota nitroreduction
   Chloramphenicol + H+ + NADPH <-> H2O + NADP+ + Nitrosochloramphenicol  (cytosol)
   Genes: 1316931.3.2458.peg

4. Clonazepam Microbiota nitroreduction
   Clonazepam + 3 H+ + 3 NADPH <-> 7-Aminoclonazepam + 2 H2O + 3 NADP+  (cytosol)
   Genes: 1316931.3.2458.peg

5. Cytidine Deaminase (Gemcitabine)
   Gemcitabine + H2O + H+ -> 2,2-Difluorodeoxyuridine + Ammonium  (cytosol)
   Genes: 1316931.3.3966.peg or 1316931.3.496.peg

6. Nitrazepam Microbiota nitroreduction
   3 H+ + 3 NADPH + Nitrazepam, Benzalin, Neozepam <-> 7-Amino Nitrozepam + 2 H2O + 3 NADP+  (cytosol)
   Genes: 1316931.3.2458.peg

Genes: 1316931.3.3606_36.peg, 1316931.3.2467.peg, 1316931.3.2458.peg, 1316931.3.3966.peg, 1316931.3.496.peg

Subsystem: Drug metabolism